Biosynthesis of amino acids - Bradyrhizobium lupini
KEGG pathway blup01230
Organism: Bradyrhizobium lupini (Prokaryotes > Bacteria > Alphaproteobacteria > Bradyrhizobium)
Genes are placed on KEGG's reference pathway by orthology. The organism may not use every step.
Only part of this genome's gene assignments is listed here.
Class: Pathway map

[Valine/isoleucine biosynthesis, pyruvate => valine / 2-oxobutanoate => isoleucine (module M00019, complete in this genome)]
1. Pyruvate => (S)-2-Acetolactate. (S)-2-Acetolactate + CO2 <=> 2 Pyruvate (R00226, EC 2.2.1.6). Catalysed by acetolactate synthase I/II/III large subunit: AB3L03_20905; acetolactate synthase I/III small subunit: ilvN (AB3L03_26820).
2. (S)-2-Acetolactate <=> 3-Hydroxy-3-methyl-2-oxobutanoic acid (R05071, EC 1.1.1.86). Catalysed by ketol-acid reductoisomerase: ilvC (AB3L03_26840).
3. 3-Hydroxy-3-methyl-2-oxobutanoic acid => (R)-2,3-Dihydroxy-3-methylbutanoate. (R)-2,3-Dihydroxy-3-methylbutanoate + NADP+ <=> 3-Hydroxy-3-methyl-2-oxobutanoic acid + NADPH + H+ (R04440, EC 1.1.1.86). Catalysed by ketol-acid reductoisomerase: ilvC.
Alternative to steps 2-3: (S)-2-Acetolactate => (R)-2,3-Dihydroxy-3-methylbutanoate. (R)-2,3-Dihydroxy-3-methylbutanoate + NADP+ <=> (S)-2-Acetolactate + NADPH + H+ (R04439, EC 1.1.1.86). Catalysed by ketol-acid reductoisomerase: ilvC.
4. (R)-2,3-Dihydroxy-3-methylbutanoate => 3-Methyl-2-oxobutanoic acid. (R)-2,3-Dihydroxy-3-methylbutanoate <=> 3-Methyl-2-oxobutanoic acid + H2O (R04441, EC 4.2.1.9). Catalysed by dihydroxy-acid dehydratase: ilvD (AB3L03_29525), ilvD (AB3L03_36625), ilvD (AB3L03_37420).
5. 3-Methyl-2-oxobutanoic acid <=> L-Valine. Reaction R01214.
6. New starting compound: 2-Oxobutanoate => (S)-2-Aceto-2-hydroxybutanoate. Pyruvate + 2-Oxobutanoate <=> (S)-2-Aceto-2-hydroxybutanoate + CO2 (R08648, EC 2.2.1.6). Catalysed by acetolactate synthase I/II/III large subunit: AB3L03_20905; acetolactate synthase I/III small subunit: ilvN.
7. (S)-2-Aceto-2-hydroxybutanoate <=> (R)-3-Hydroxy-3-methyl-2-oxopentanoate (R05069, EC 1.1.1.86). Catalysed by ketol-acid reductoisomerase: ilvC.
8. (R)-3-Hydroxy-3-methyl-2-oxopentanoate => (R)-2,3-Dihydroxy-3-methylpentanoate. (R)-2,3-Dihydroxy-3-methylpentanoate + NADP+ <=> (R)-3-Hydroxy-3-methyl-2-oxopentanoate + NADPH + H+ (R05068, EC 1.1.1.86). Catalysed by ketol-acid reductoisomerase: ilvC.
9. (R)-2,3-Dihydroxy-3-methylpentanoate => (S)-3-Methyl-2-oxopentanoic acid. (R)-2,3-Dihydroxy-3-methylpentanoate <=> (S)-3-Methyl-2-oxopentanoic acid + H2O (R05070, EC 4.2.1.9). Catalysed by dihydroxy-acid dehydratase: ilvD.
10. (S)-3-Methyl-2-oxopentanoic acid <=> L-Isoleucine. Reaction R02199.

[Lysine biosynthesis, succinyl-DAP pathway, aspartate => lysine (module M00016, complete in this genome)]
1. L-Aspartate => 4-Phospho-L-aspartate. Reaction R00480.
2. 4-Phospho-L-aspartate => L-Aspartate 4-semialdehyde. Reaction R02291.
3. L-Aspartate 4-semialdehyde => (2S,4S)-4-Hydroxy-2,3,4,5-tetrahydrodipicolinate. Reaction R10147.
4. (2S,4S)-4-Hydroxy-2,3,4,5-tetrahydrodipicolinate => 2,3,4,5-Tetrahydrodipicolinate. 2,3,4,5-Tetrahydrodipicolinate + NAD+ + H2O <=> (2S,4S)-4-Hydroxy-2,3,4,5-tetrahydrodipicolinate + NADH + H+ (R04198, EC 1.17.1.8). Catalysed by 4-hydroxy-tetrahydrodipicolinate reductase: dapB (AB3L03_17385). Alternatively: 2,3,4,5-Tetrahydrodipicolinate + NADP+ + H2O <=> (2S,4S)-4-Hydroxy-2,3,4,5-tetrahydrodipicolinate + NADPH + H+ (R04199, EC 1.17.1.8). Catalysed by 4-hydroxy-tetrahydrodipicolinate reductase: dapB.
5. 2,3,4,5-Tetrahydrodipicolinate => N-Succinyl-2-L-amino-6-oxoheptanedioate. Succinyl-CoA + 2,3,4,5-Tetrahydrodipicolinate + H2O <=> CoA + N-Succinyl-2-L-amino-6-oxoheptanedioate (R04365, EC 2.3.1.117). Catalysed by 2,3,4,5-tetrahydropyridine-2,6-dicarboxylate N-succinyltransferase: dapD (AB3L03_19980).
6. N-Succinyl-2-L-amino-6-oxoheptanedioate => N-Succinyl-LL-2,6-diaminoheptanedioate. Reaction R04475.
7. N-Succinyl-LL-2,6-diaminoheptanedioate => LL-2,6-Diaminoheptanedioate. N-Succinyl-LL-2,6-diaminoheptanedioate + H2O <=> Succinate + LL-2,6-Diaminoheptanedioate (R02734, EC 3.5.1.18). Catalysed by succinyl-diaminopimelate desuccinylase: dapE (AB3L03_19970).
8. LL-2,6-Diaminoheptanedioate <=> meso-2,6-Diaminoheptanedioate (R02735, EC 5.1.1.7). Catalysed by diaminopimelate epimerase: dapF (AB3L03_18410).
9. meso-2,6-Diaminoheptanedioate => L-Lysine. meso-2,6-Diaminoheptanedioate <=> L-Lysine + CO2 (R00451, EC 4.1.1.20). Catalysed by diaminopimelate decarboxylase: lysA (AB3L03_21300).

[Glycolysis, core module involving three-carbon compounds (module M00002, complete in this genome)]
1. Glycerone phosphate <=> D-Glyceraldehyde 3-phosphate. D-Glyceraldehyde 3-phosphate <=> Glycerone phosphate (R01015, EC 5.3.1.1). Catalysed by triosephosphate isomerase (TIM): tpiA (AB3L03_36415).
2. D-Glyceraldehyde 3-phosphate <=> 3-Phospho-D-glyceroyl phosphate. D-Glyceraldehyde 3-phosphate + Orthophosphate + NAD+ <=> 3-Phospho-D-glyceroyl phosphate + NADH + H+ (R01061, EC 1.2.1.12). Catalysed by glyceraldehyde 3-phosphate dehydrogenase (phosphorylating): gap (AB3L03_13405).
3. 3-Phospho-D-glyceroyl phosphate <=> 3-Phospho-D-glycerate. ATP + 3-Phospho-D-glycerate <=> ADP + 3-Phospho-D-glyceroyl phosphate (R01512, EC 2.7.2.3). Catalysed by phosphoglycerate kinase: pgk (AB3L03_13410).
4. 3-Phospho-D-glycerate <=> 2-Phospho-D-glycerate. Reaction R01518.
5. 2-Phospho-D-glycerate <=> Phosphoenolpyruvate. 2-Phospho-D-glycerate <=> Phosphoenolpyruvate + H2O (R00658, EC 4.2.1.11). Catalysed by enolase 1/2/3: eno (AB3L03_36485).
6. Phosphoenolpyruvate => Pyruvate. ATP + Pyruvate <=> ADP + Phosphoenolpyruvate (R00200, EC 2.7.1.40). Catalysed by pyruvate kinase: pyk (AB3L03_24345).

[Citrate cycle, first carbon oxidation, oxaloacetate => 2-oxoglutarate (module M00010, complete in this genome)]
1. Oxaloacetate + Acetyl-CoA => Citrate. Citrate + CoA <=> Acetyl-CoA + H2O + Oxaloacetate (R00351, EC 2.3.3.1). Catalysed by citrate synthase: gltA (AB3L03_36320).
2. Citrate => Isocitrate. Citrate <=> cis-Aconitate + H2O (R01325, EC 4.2.1.3). Catalysed by aconitate hydratase A / 2-methylisocitrate dehydratase: acnA (AB3L03_18465). Then: Isocitrate <=> cis-Aconitate + H2O (R01900, EC 4.2.1.3). Catalysed by aconitate hydratase A / 2-methylisocitrate dehydratase: acnA. Alternatively: Citrate <=> Isocitrate (R01324, EC 4.2.1.3). Catalysed by aconitate hydratase A / 2-methylisocitrate dehydratase: acnA.
3. Isocitrate => 2-Oxoglutarate. Reaction R01899 then R00268 or R00267 or R00709.

[Histidine biosynthesis, PRPP => histidine (module M00026, partly present)]
1. 5-Phospho-alpha-D-ribose 1-diphosphate => 1-(5-Phospho-D-ribosyl)-ATP. 1-(5-Phospho-D-ribosyl)-ATP + Diphosphate <=> ATP + 5-Phospho-alpha-D-ribose 1-diphosphate (R01071, EC 2.4.2.17). Catalysed by ATP phosphoribosyltransferase: hisG (AB3L03_22400).
2. 1-(5-Phospho-D-ribosyl)-ATP => Phosphoribosyl-AMP. Reaction R04035.
3. Phosphoribosyl-AMP => 5-(5-Phospho-D-ribosylaminoformimino)-1-(5-phosphoribosyl)-imidazole-4-carboxamide. Reaction R04037.
4. 5-(5-Phospho-D-ribosylaminoformimino)-1-(5-phosphoribosyl)-imidazole-4-carboxamide <=> N-(5'-Phospho-D-1'-ribulosylformimino)-5-amino-1-(5''-phospho-D-ribosyl)-4-imidazolecarboxamide (R04640, EC 5.3.1.16). Catalysed by phosphoribosylformimino-5-aminoimidazole carboxamide ribotide isomerase: hisA (AB3L03_17545).
5. N-(5'-Phospho-D-1'-ribulosylformimino)-5-amino-1-(5''-phospho-D-ribosyl)-4-imidazolecarboxamide => D-erythro-1-(Imidazol-4-yl)glycerol 3-phosphate. N-(5'-Phospho-D-1'-ribulosylformimino)-5-amino-1-(5''-phospho-D-ribosyl)-4-imidazolecarboxamide + L-Glutamine <=> D-erythro-1-(Imidazol-4-yl)glycerol 3-phosphate + 1-(5'-Phosphoribosyl)-5-amino-4-imidazolecarboxamide + L-Glutamate (R04558, EC 4.3.2.10). Catalysed by imidazole glycerol-phosphate synthase subunit HisF: hisF (AB3L03_17540); imidazole glycerol-phosphate synthase subunit HisH: hisH (AB3L03_17550).
6. D-erythro-1-(Imidazol-4-yl)glycerol 3-phosphate => 3-(Imidazol-4-yl)-2-oxopropyl phosphate. Reaction R03457.
7. 3-(Imidazol-4-yl)-2-oxopropyl phosphate => L-Histidinol phosphate. L-Histidinol phosphate + 2-Oxoglutarate <=> 3-(Imidazol-4-yl)-2-oxopropyl phosphate + L-Glutamate (R03243, EC 2.6.1.9). Catalysed by histidinol-phosphate aminotransferase: hisC (AB3L03_11605), hisC (AB3L03_21405), hisC (AB3L03_27945).
8. L-Histidinol phosphate => L-Histidinol. L-Histidinol phosphate + H2O <=> L-Histidinol + Orthophosphate (R03013, EC 3.1.3.15). Catalysed by histidinol-phosphatase: hisN (AB3L03_21875).
9. L-Histidinol => L-Histidinal. L-Histidinol + NAD+ <=> L-Histidinal + NADH + H+ (R03012, EC 1.1.1.23). Catalysed by histidinol dehydrogenase: hisD (AB3L03_20555).
10. L-Histidinal => L-Histidine. L-Histidinal + H2O + NAD+ <=> L-Histidine + NADH + H+ (R01163, EC 1.1.1.23). Catalysed by histidinol dehydrogenase: hisD.

[Urea cycle (module M00029, partly present)]
1. Ammonia => Carbamoyl phosphate. Reaction R00149.
2. Carbamoyl phosphate + L-Ornithine => L-Citrulline. Carbamoyl phosphate + L-Ornithine <=> Orthophosphate + L-Citrulline (R01398, EC 2.1.3.3). Catalysed by ornithine carbamoyltransferase: argF (AB3L03_15425).
3. L-Citrulline + L-Aspartate => N-(L-Arginino)succinate. Reaction R01954.
4. N-(L-Arginino)succinate => L-Arginine + Fumarate. N-(L-Arginino)succinate <=> Fumarate + L-Arginine (R01086, EC 4.3.2.1). Catalysed by argininosuccinate lyase: argH (AB3L03_21290).
5. L-Arginine => L-Ornithine + Urea. L-Arginine + H2O <=> L-Ornithine + Urea (R00551, EC 3.5.3.1). Catalysed by arginase: rocF (AB3L03_28625).

[Pentose phosphate pathway, non-oxidative phase, fructose-6P => ribose-5P (module M00007, partly present)]
1. D-Fructose 6-phosphate + D-Glyceraldehyde 3-phosphate <=> D-Erythrose 4-phosphate + D-Xylulose 5-phosphate (R01067, EC 2.2.1.1). Catalysed by transketolase: tkt (AB3L03_08775), tkt (AB3L03_13400).
2. D-Erythrose 4-phosphate + D-Fructose 6-phosphate <=> Sedoheptulose 7-phosphate + D-Glyceraldehyde 3-phosphate. Reaction R08575.
3. Sedoheptulose 7-phosphate + D-Glyceraldehyde 3-phosphate <=> D-Ribose 5-phosphate + D-Xylulose 5-phosphate (R01641, EC 2.2.1.1). Catalysed by transketolase: tkt.
4. D-Xylulose 5-phosphate <=> D-Ribulose 5-phosphate. Reaction R01529.
5. D-Ribulose 5-phosphate <=> D-Ribose 5-phosphate. D-Ribose 5-phosphate <=> D-Ribulose 5-phosphate (R01056, EC 5.3.1.6). Catalysed by ribose 5-phosphate isomerase A: rpiA (AB3L03_04095); ribose 5-phosphate isomerase B: rpiB (AB3L03_28920).

[Serine biosynthesis, glycerate-3P => serine (module M00020, partly present)]
1. 3-Phospho-D-glycerate <=> 3-Phosphonooxypyruvate. 3-Phospho-D-glycerate + NAD+ <=> 3-Phosphonooxypyruvate + NADH + H+ (R01513, EC 1.1.1.95). Catalysed by D-3-phosphoglycerate dehydrogenase / 2-oxoglutarate reductase: AB3L03_26580.
2. 3-Phosphonooxypyruvate <=> O-Phospho-L-serine. Reaction R04173.
3. O-Phospho-L-serine => L-Serine. O-Phospho-L-serine + H2O <=> L-Serine + Orthophosphate (R00582, EC 3.1.3.3). Catalysed by phosphoserine phosphatase: serB (AB3L03_26800).

[Proline biosynthesis, glutamate => proline (module M00015, partly present)]
1. L-Glutamate => L-Glutamyl 5-phosphate. ATP + L-Glutamate <=> ADP + L-Glutamyl 5-phosphate (R00239, EC 2.7.2.11). Catalysed by glutamate 5-kinase: proB (AB3L03_18660).
2. L-Glutamyl 5-phosphate => L-Glutamate 5-semialdehyde. Reaction R03313.
3. L-Glutamate 5-semialdehyde => (S)-1-Pyrroline-5-carboxylate. L-Glutamate 5-semialdehyde <=> (S)-1-Pyrroline-5-carboxylate + H2O (R03314). Non-enzymatic.
4. (S)-1-Pyrroline-5-carboxylate => L-Proline. L-Proline + NADP+ <=> (S)-1-Pyrroline-5-carboxylate + NADPH + H+ (R01251, EC 1.5.1.2). Catalysed by pyrroline-5-carboxylate reductase: proC (AB3L03_22760).

[Further reactions]
L-Homoserine => O-Succinyl-L-homoserine. Succinyl-CoA + L-Homoserine <=> CoA + O-Succinyl-L-homoserine (R01777, EC 2.3.1.46). Catalysed by homoserine O-succinyltransferase/O-acetyltransferase: AB3L03_19150.
L-Cystathionine => L-Homocysteine. L-Cystathionine + H2O <=> L-Homocysteine + Ammonia + Pyruvate (R01286, EC 4.4.1.13). Catalysed by cysteine-S-conjugate beta-lyase: metC (AB3L03_00305).
L-Homocysteine => L-Methionine. 5-Methyltetrahydrofolate + L-Homocysteine <=> Tetrahydrofolate + L-Methionine (R00946, EC 2.1.1.13). Catalysed by 5-methyltetrahydrofolate--homocysteine methyltransferase: metH (AB3L03_13945).
N-Acetyl-L-glutamate => N-Acetyl-L-glutamate 5-phosphate. ATP + N-Acetyl-L-glutamate <=> ADP + N-Acetyl-L-glutamate 5-phosphate (R02649, EC 2.7.2.8). Catalysed by acetylglutamate kinase: argB (AB3L03_20010).
N-Acetyl-L-glutamate 5-phosphate => N-Acetyl-L-glutamate 5-semialdehyde. N-Acetyl-L-glutamate 5-semialdehyde + Orthophosphate + NADP+ <=> N-Acetyl-L-glutamate 5-phosphate + NADPH + H+ (R03443, EC 1.2.1.38). Catalysed by N-acetyl-gamma-glutamyl-phosphate reductase: argC (AB3L03_00870).
2-Dehydro-3-deoxy-D-arabino-heptonate 7-phosphate => 3-Dehydroquinate. 2-Dehydro-3-deoxy-D-arabino-heptonate 7-phosphate <=> 3-Dehydroquinate + Orthophosphate (R03083, EC 4.2.3.4). Catalysed by 3-dehydroquinate synthase: aroB (AB3L03_19430).
Shikimate 3-phosphate => 5-O-(1-Carboxyvinyl)-3-phosphoshikimate. Phosphoenolpyruvate + Shikimate 3-phosphate <=> Orthophosphate + 5-O-(1-Carboxyvinyl)-3-phosphoshikimate (R03460, EC 2.5.1.19). Catalysed by 3-phosphoshikimate 1-carboxyvinyltransferase: aroA (AB3L03_17115).
5-O-(1-Carboxyvinyl)-3-phosphoshikimate => Chorismate. 5-O-(1-Carboxyvinyl)-3-phosphoshikimate <=> Chorismate + Orthophosphate (R01714, EC 4.2.3.5). Catalysed by chorismate synthase: aroC (AB3L03_08470).
L-Threonine => 2-Oxobutanoate. L-Threonine <=> 2-Oxobutanoate + Ammonia (R00996, EC 4.3.1.19). Catalysed by threonine dehydratase: AB3L03_36755.
L-Methionine => S-Adenosyl-L-methionine. Orthophosphate + Diphosphate + S-Adenosyl-L-methionine <=> ATP + L-Methionine + H2O (R00177, EC 2.5.1.6). Catalysed by S-adenosylmethionine synthetase: metK (AB3L03_30255).
Indoleglycerol phosphate => L-Tryptophan. L-Serine + Indoleglycerol phosphate <=> L-Tryptophan + D-Glyceraldehyde 3-phosphate + H2O (R02722, EC 4.2.1.20). Catalysed by tryptophan synthase alpha chain: trpA (AB3L03_17075).
D-Fructose 1,6-bisphosphate <=> D-Glyceraldehyde 3-phosphate. D-Fructose 1,6-bisphosphate <=> Glycerone phosphate + D-Glyceraldehyde 3-phosphate (R01068, EC 4.1.2.13). Catalysed by fructose-bisphosphate aldolase, class II: fba (AB3L03_08770), fba (AB3L03_13415).
(R)-2-Methylmalate => 2-Methylmaleate. (R)-2-Methylmalate <=> 2-Methylmaleate + H2O (R03896, EC 4.2.1.35). Catalysed by 3-isopropylmalate/(R)-2-methylmalate dehydratase large subunit: leuC (AB3L03_18365); 3-isopropylmalate/(R)-2-methylmalate dehydratase small subunit: leuD (AB3L03_18335).
2-Methylmaleate => D-erythro-3-Methylmalate. 2-Methylmaleate + H2O <=> D-erythro-3-Methylmalate (R03898, EC 4.2.1.35). Catalysed by 3-isopropylmalate/(R)-2-methylmalate dehydratase large subunit: leuC; 3-isopropylmalate/(R)-2-methylmalate dehydratase small subunit: leuD.
Phenylpyruvate => L-Phenylalanine. L-Phenylalanine + 2-Oxoglutarate <=> Phenylpyruvate + L-Glutamate (R00694, EC 2.6.1.9). Catalysed by histidinol-phosphate aminotransferase: hisC.
Prephenate => 3-(4-Hydroxyphenyl)pyruvate. Prephenate + NAD+ <=> 3-(4-Hydroxyphenyl)pyruvate + CO2 + NADH + H+ (R01728, EC 1.3.1.12). Catalysed by cyclohexadieny/prephenate dehydrogenase: AB3L03_21400.
3-(4-Hydroxyphenyl)pyruvate => L-Tyrosine. L-Tyrosine + 2-Oxoglutarate <=> 3-(4-Hydroxyphenyl)pyruvate + L-Glutamate (R00734, EC 2.6.1.9). Catalysed by histidinol-phosphate aminotransferase: hisC.
L-Arogenate => L-Tyrosine. L-Arogenate + NAD+ <=> L-Tyrosine + CO2 + NADH + H+ (R00732, EC 1.3.1.43). Catalysed by cyclohexadieny/prephenate dehydrogenase: AB3L03_21400.
L-Serine => O-Acetyl-L-serine. L-Serine + Acetyl-CoA <=> O-Acetyl-L-serine + CoA (R00586, EC 2.3.1.30). Catalysed by serine O-acetyltransferase: cysE (AB3L03_31935).
L-Aspartate 4-semialdehyde => L-2,4-Diaminobutanoate. L-Glutamate + L-Aspartate 4-semialdehyde <=> 2-Oxoglutarate + L-2,4-Diaminobutanoate (R06977, EC 2.6.1.76). Catalysed by diaminobutyrate-2-oxoglutarate transaminase: ectB (AB3L03_11450).
alpha-Isopropylmalate => (2R,3S)-3-Isopropylmalate. (2R,3S)-3-Isopropylmalate <=> alpha-Isopropylmalate (R10170, EC 4.2.1.33). Catalysed by 3-isopropylmalate/(R)-2-methylmalate dehydratase large subunit: leuC; 3-isopropylmalate/(R)-2-methylmalate dehydratase small subunit: leuD.
L-Aspartate => L-Asparagine. ATP + L-Aspartate + L-Glutamine + H2O <=> AMP + Diphosphate + L-Asparagine + L-Glutamate (R00578, EC 6.3.5.4). Catalysed by asparagine synthase (glutamine-hydrolysing): asnB (AB3L03_29840).
L-Glutamate => L-Glutamine. ATP + L-Glutamate + Ammonia <=> ADP + Orthophosphate + L-Glutamine (R00253, EC 6.3.1.2). Catalysed by glutamine synthetase: AB3L03_15555.
L-Glutamine => L-Glutamate. 2 L-Glutamate + NADP+ <=> L-Glutamine + 2-Oxoglutarate + NADPH + H+ (R00114, EC 1.4.1.13). Catalysed by glutamate synthase (NADPH) large chain: gltB (AB3L03_21820).
Glycine <=> L-Serine. 5,10-Methylenetetrahydrofolate + Glycine + H2O <=> Tetrahydrofolate + L-Serine (R00945, EC 2.1.2.1). Catalysed by glycine hydroxymethyltransferase: glyA (AB3L03_35485).
L-Serine => Pyruvate. L-Serine <=> Pyruvate + Ammonia (R00220, EC 4.3.1.19). Catalysed by threonine dehydratase: AB3L03_36755.
(S)-1-Pyrroline-5-carboxylate => L-Proline. L-Proline + NAD+ <=> (S)-1-Pyrroline-5-carboxylate + NADH + H+ (R01248, EC 1.5.1.2). Catalysed by pyrroline-5-carboxylate reductase: proC.
L-Histidinol => L-Histidine. L-Histidinol + 2 NAD+ + H2O <=> L-Histidine + 2 NADH + 2 H+ (R01158, EC 1.1.1.23). Catalysed by histidinol dehydrogenase: hisD.

[Modules complete in this genome]
Valine/isoleucine biosynthesis, pyruvate => valine / 2-oxobutanoate => isoleucine (M00019)
Cysteine biosynthesis, serine => cysteine (M00021)
Shikimate pathway, phosphoenolpyruvate + erythrose-4P => chorismate (M00022)
Citrate cycle, first carbon oxidation, oxaloacetate => 2-oxoglutarate (M00010)
Glycolysis, core module involving three-carbon compounds (M00002)
Lysine biosynthesis, succinyl-DAP pathway, aspartate => lysine (M00016)
Isoleucine biosynthesis, threonine => 2-oxobutanoate => isoleucine (M00570)
Leucine biosynthesis, 2-oxoisovalerate => 2-oxoisocaproate (M00432)
